blankName (saracardoso/Metabolic_Models): Purine metabolism
Organism: Homo sapiens
104 reactions and 138 genes.

1. MAR03998, EC 3.6.1.5, 3.6.1.6
   ADP + H2O => AMP + H+ + Pi  (cytosol)
   Genes: ENTPD2 or ENTPD1 or ENTPD3 or CANT1 or ENTPD5 or ENTPD8 or ENTPD4 or ENTPD6
   Evidence: PMID 11278936 Closed in the default model.

2. MAR04000, EC 4.6.1.1, 4.6.1.2
   ATP => cAMP + PPi  (cytosol)
   Genes: (GUCY1B1 and GUCY1A1) or GUCY2C or ADCY2 or GUCY2F or ADCY7 or ADCY4 or GUCY2D or ADCY3 or ADCY10 or GUCY1A2 or ADCY8 or NPR2 or ADCY9 or ADCY1 or NPR1 or ADCY5 or ADCY6
   Evidence: PMID 10966920, 15659711

3. MAR04014, EC 3.1.4.17
   cAMP + H2O => AMP + H+  (cytosol)
   Genes: PDE4A or PDE8A or PDE6C or PDE4C or PDE10A or PDE8B or PDE4D or PDE1A or PDE1B or PDE11A or PDE6A or PDE6B or IL18BP or PDE5A or PDE6H or PDE3B or PDE1C or PDE6D or PDE9A or PDE7B or PDE3A or PDE4B or PDE6G or PDE2A or PDE7A
   Evidence: PMID 10441464, 11368177, 14604994, 17324123, 3007144 Closed in the default model.

4. MAR04002, EC 2.7.4.3
   2 ADP <=> AMP + ATP  (cytosol)
   Genes: AK2 or AK6 or AK1 or AK7 or AK3 or AK5 or AK9 or AK4 or AK8 or TAF9
   Evidence: PMID 16798851, 1969292, 211388, 6182143, 6244157

5. MAR04004, EC 2.7.4.3
   2 ADP => AMP + ATP  (mitochondria)
   Genes: AK2 or AK6 or AK1 or AK7 or AK3 or AK5 or AK9 or AK4 or AK8 or TAF9
   Evidence: PMID 16798851, 1969292, 211388, 6182143, 6244157 Closed in the default model.

6. MAR04010, EC 3.1.3.5
   AMP + H2O => adenosine + Pi  (cytosol)
   Genes: ACP3 or NT5C2 or NT5C1A or NT5C3A or NT5C or NT5E or NT5C3B or RBAK or NT5C1B or NT5M or NT5C1B-RDH14
   Evidence: PMID 1550832 Closed in the default model.

7. MAR04012, EC 2.7.1.20, 2.7.1.74
   adenosine + ATP => ADP + AMP + H+  (cytosol)
   Genes: ADK or DCK
   Evidence: PMID 132087, 3030413, 6315069

8. MAR04481, EC 3.5.4.4
   adenosine + H2O => inosine + NH3  (cytosol)
   Genes: ADA2 or ADA
   Evidence: PMID 15016824

9. MAR04574, EC 2.4.2.1
   inosine + Pi <=> hypoxanthine + ribose-1-phosphate  (cytosol)
   Genes: PNP
   Evidence: PMID 2301, 37803

10. MAR04418, EC 2.4.2.8
   IMP + PPi <=> hypoxanthine + PRPP  (cytosol)
   Genes: HPRT1
   Evidence: PMID 16861950

11. MAR04519, EC 1.17.1.4
   H2O + hypoxanthine + NAD+ => H+ + NADH + xanthine  (cytosol)
   Genes: XDH
   Evidence: PMID 2713424, 8248161 Closed in the default model.

12. MAR04646, EC 1.17.1.4
   H2O + NAD+ + xanthine => H+ + NADH + urate  (cytosol)
   Genes: XDH
   Evidence: PMID 11246119, 12632927 Closed in the default model.

13. MAR06602, EC 1.11.1.7
   H2O2 + urate => alloxan + 2 H+ + urea  (cytosol)
   Genes: PRDX6 or EPX or PXDN or PXDNL or LPO
   Evidence: PMID 10600166 Closed in the default model.

14. MAR06611, EC 1.7.3.3
   H2O + O2 + urate <=> 5-hydroxyisourate + H2O2  (cytosol)

15. MAR06610
   5-hydroxyisourate + H2O => allantoin + CO2  (cytosol)
   Evidence: PMID 8248161, 11342423

16. RE2591C (MAR03167), EC 2.5.1.18
   urate => H+ + urate radical  (cytosol)
   Evidence: PMID 8325534 Closed in the default model.

17. MAR06605
   H2O + urate radical => hydroxide + urate  (cytosol)
   Evidence: PMID 8325534 Closed in the default model.

18. MAR06606
   ascorbate + urate radical => monodehydroascorbate + urate  (cytosol)
   Evidence: PMID 8325534 Closed in the default model.

19. MAR06607
   H2O + urate radical => hydroxyl radical + urate  (cytosol) Closed in the default model.

20. MAR04649, EC 1.17.3.2
   H2O + O2 + xanthine => H2O2 + urate  (cytosol)
   Genes: XDH
   Evidence: PMID 16087479, 1643670, 16756494, 18600557, 8343533

21. MAR04663, EC 2.4.2.1
   Pi + xanthosine <=> ribose-1-phosphate + xanthine  (cytosol)
   Genes: PNP
   Evidence: PMID 2301, 37803

22. MAR04651, EC 2.4.2.15, 2.4.2.1
   guanosine + Pi <=> guanine + ribose-1-phosphate  (cytosol)
   Genes: PNP
   Evidence: PMID 2301, 37803

23. MAR04452, EC 2.4.2.8
   GMP + PPi <=> guanine + PRPP  (cytosol)
   Genes: HPRT1
   Evidence: PMID 15178494, 17081813, 7402756

24. MAR04518, EC 3.5.4.3
   guanine + H2O => NH3 + xanthine  (cytosol)
   Genes: GDA
   Evidence: PMID 10348987, 14342518, 16742482, 4821397, 4822729, 950009 Closed in the default model.

25. MAR04664, EC 2.4.2.22
   PRPP + xanthine => PPi + xanthosine-5-phosphate  (cytosol)
   Genes: HPRT1

26. MAR04046, EC 6.3.5.2
   ATP + glutamine + H2O + xanthosine-5-phosphate => AMP + glutamate + GMP + 2 H+ + PPi  (cytosol)
   Genes: GMPS
   Evidence: PMID 3436958, 6260205, 8089153

27. MAR04020, EC 2.7.4.8
   ADP + GDP <=> ATP + GMP  (cytosol)
   Genes: GUK1
   Evidence: PMID 8663313

28. MAR04419, EC 1.7.1.7
   GMP + H+ + NADPH => IMP + NADP+ + NH3  (cytosol)
   Genes: GMPR2 or GMPR
   Evidence: PMID 12009299, 12669231 Closed in the default model.

29. MAR04038, EC 3.5.4.10
   FAICAR <=> H2O + IMP  (cytosol)
   Genes: ATIC
   Evidence: PMID 8567683, 9332377

30. MAR04040, EC 1.1.1.205
   H2O + IMP + NAD+ => H+ + NADH + xanthosine-5-phosphate  (cytosol)
   Genes: IMPDH1 or IMPDH2
   Evidence: PMID 4371273 Closed in the default model.

31. MAR04453, EC 6.3.4.1
   ATP + NH3 + xanthosine-5-phosphate => AMP + GMP + H+ + PPi  (cytosol)
   Genes: GMPS
   Evidence: PMID 6260205, 6698284, 7559506, 7706277, 8089153

32. MAR04449, EC 3.1.3.5
   GMP + H2O => guanosine + Pi  (cytosol)
   Genes: ACP3 or NT5C2 or NT5C1A or NT5C3A or NT5C or NT5E or NT5C3B or RBAK or NT5C1B or NT5M or NT5C1B-RDH14
   Evidence: PMID 10899995 Closed in the default model.

33. MAR04705, EC 3.1.3.5
   H2O + xanthosine-5-phosphate => Pi + xanthosine  (cytosol)
   Genes: ACP3 or NT5C2 or NT5C1A or NT5C3A or NT5C or NT5E or NT5C3B or RBAK or NT5C1B or NT5M or NT5C1B-RDH14
   Evidence: PMID 11690631, 17405878, 6284244, 7999131 Closed in the default model.

34. MAR04042, EC 6.3.4.4
   aspartate + GTP + IMP => adenylosuccinate + GDP + 2 H+ + Pi  (cytosol)
   Genes: ADSS2 or ADSS1
   Evidence: PMID 1592113

35. MAR04412, EC 4.3.2.2
   AMP + fumarate <=> adenylosuccinate  (cytosol)
   Genes: TNRC6B or ADSL
   Evidence: PMID 1872474

36. MAR04417, EC 3.1.3.5
   H2O + IMP => inosine + Pi  (cytosol)
   Genes: ACP3 or NT5C2 or NT5C1A or NT5C3A or NT5C or NT5E or NT5C3B or RBAK or NT5C1B or NT5M or NT5C1B-RDH14
   Evidence: PMID 11690631, 7999131 Closed in the default model.

37. Insosine Kinase (MAR08975)
   ATP + inosine => ADP + H+ + IMP  (cytosol) Closed in the default model.

38. MAR04603, EC 2.4.2.1, 2.4.2.4
   2-deoxy-D-ribose-1-phosphate + guanine <=> deoxyguanosine + Pi  (cytosol)
   Genes: TYMP or PNP
   Evidence: PMID 2301, 37803

39. MAR04600, EC 2.7.1.113
   ATP + deoxyguanosine => ADP + dGMP + H+  (cytosol)
   Genes: DGUOK
   Evidence: PMID 15748706

40. MAR04602, EC 3.1.3.5
   dGMP + H2O => deoxyguanosine + Pi  (cytosol)
   Genes: ACP3 or NT5C2 or NT5C1A or NT5C3A or NT5C or NT5E or NT5C3B or RBAK or NT5C1B or NT5M or NT5C1B-RDH14
   Evidence: PMID 11690631, 17405878, 6284244, 7999131 Closed in the default model.

41. MAR05353, EC 2.7.4.8
   ADP + dGDP <=> ATP + dGMP  (cytosol)
   Genes: GUK1
   Evidence: PMID 164875, 211390, 3024975, 4307347, 5552394

42. MAR04085, EC 2.4.2.7
   AMP + PPi <=> adenine + PRPP  (cytosol)
   Genes: APRT
   Evidence: PMID 6778226, 692402

43. MAR04695, EC 2.4.2.1, 2.4.2.4
   2-deoxy-D-ribose-1-phosphate + adenine <=> deoxyadenosine + Pi  (cytosol)
   Genes: TYMP or PNP
   Evidence: PMID 2301, 37803

44. MAR04694, EC 3.5.4.4
   deoxyadenosine + H2O => deoxyinosine + NH3  (cytosol)
   Genes: ADA2 or ADA
   Evidence: PMID 12381379, 4625871, 9388

45. MAR04709, EC 2.4.2.1, 2.4.2.4
   2-deoxy-D-ribose-1-phosphate + hypoxanthine <=> deoxyinosine + Pi  (cytosol)
   Genes: TYMP or PNP
   Evidence: PMID 2301, 37803

46. MAR09797
   adenine + H2O => hypoxanthine + NH3  (cytosol) Closed in the default model.

47. MAR04520, EC 1.17.3.2
   H2O + hypoxanthine + O2 => H2O2 + xanthine  (cytosol)
   Genes: XDH
   Evidence: PMID 11993848, 1643670, 3010873, 8343533 Closed in the default model.

48. MAR04406, EC 2.4.2.14
   glutamine + H2O + PRPP => 5-phosphoribosylamine + glutamate + PPi  (cytosol)
   Genes: PPAT
   Evidence: PMID 447621, 8380692

49. MAR04799, EC 6.3.4.13
   5-phosphoribosylamine + ATP + glycine => ADP + GAR + H+ + Pi  (cytosol)
   Genes: GART
   Evidence: PMID 8299947

50. Adenosine Kinase (MAR07754)
   adenosine + GTP => AMP + GDP + H+  (cytosol)
   Evidence: PMID 16816105, 17403938 Closed in the default model.

51. Adenosine Kinase (MAR07803)
   adenosine + dGTP => AMP + dGDP + H+  (cytosol)
   Evidence: PMID 16816105, 17403938 Closed in the default model.

52. MAR04573, EC 2.7.1.40
   dGDP + H+ + PEP => dGTP + pyruvate  (cytosol)
   Genes: PKM or PKLR
   Evidence: PMID 1009117, 7154942 Closed in the default model.

53. MAR04570, EC 2.7.4.6
   ADP + dGTP => ATP + dGDP  (cytosol)
   Genes: NME1-NME2 or NME3 or NME4 or NME5 or NME7 or NME6 or NME1 or NME2
   Evidence: PMID 11768308, 2546816, 2832402 Closed in the default model.

54. MAR04081, EC 3.1.3.5
   AMP + H2O => adenosine + Pi  (extracellular)
   Genes: ACP3 or NT5C2 or NT5C1A or NT5C3A or NT5C or NT5E or NT5C3B or RBAK or NT5C1B or NT5M or NT5C1B-RDH14
   Evidence: PMID 1550832 Closed in the default model.

55. MAR04482, EC 3.5.4.4
   adenosine + H2O => inosine + NH3  (extracellular)
   Genes: ADA2 or ADA
   Evidence: PMID 15016824

56. MAR04082, EC 3.1.3.5
   AMP + H2O => adenosine + Pi  (mitochondria)
   Genes: ACP3 or NT5C2 or NT5C1A or NT5C3A or NT5C or NT5E or NT5C3B or RBAK or NT5C1B or NT5M or NT5C1B-RDH14
   Evidence: PMID 1550832 Closed in the default model.

57. MAR04022, EC 4.6.1.1, 4.6.1.2
   GTP => cGMP + PPi  (cytosol)
   Genes: (GUCY1B1 and GUCY1A1) or GUCY2C or ADCY2 or GUCY2F or ADCY7 or ADCY4 or GUCY2D or ADCY3 or ADCY10 or GUCY1A2 or ADCY8 or NPR2 or ADCY9 or ADCY1 or NPR1 or ADCY5 or ADCY6
   Evidence: PMID 11952099

58. MAR04048, EC 3.1.4.17, 3.1.4.35
   cGMP + H2O => GMP + H+  (cytosol)
   Genes: PDE4A or PDE8A or PDE6C or PDE4C or PDE10A or PDE8B or PDE4D or PDE1A or PDE1B or PDE11A or PDE6A or PDE6B or IL18BP or PDE5A or PDE6H or PDE3B or PDE1C or PDE6D or PDE9A or PDE7B or PDE3A or PDE4B or PDE6G or PDE2A or PDE7A
   Evidence: PMID 14604994 Closed in the default model.

59. MAR04080, EC 3.5.4.17, 3.5.4.6
   AMP + H2O => IMP + NH3  (cytosol)
   Genes: AMPD2 or AMPD1 or AMPD3
   Evidence: PMID 12482028, 7034783 Closed in the default model.

60. MAR04086, EC 2.4.2.7
   AMP + PPi <=> adenine + PRPP  (extracellular)
   Genes: APRT
   Evidence: PMID 6778226, 692402

61. MAR04134, EC 3.6.1.5, 3.6.1.6, 3.6.1.42
   GDP + H2O => GMP + H+ + Pi  (extracellular)
   Genes: ENTPD2 or ENTPD1 or ENTPD3 or CANT1 or ENTPD5 or ENTPD8 or ENTPD4 or ENTPD6
   Evidence: PMID 8529670

62. MAR04450, EC 3.1.3.5
   GMP + H2O => guanosine + Pi  (extracellular)
   Genes: ACP3 or NT5C2 or NT5C1A or NT5C3A or NT5C or NT5E or NT5C3B or RBAK or NT5C1B or NT5M or NT5C1B-RDH14
   Evidence: PMID 10899995

63. MAR04135, EC 2.7.4.8
   ADP + GDP <=> ATP + GMP  (mitochondria)
   Genes: GUK1
   Evidence: PMID 8663313

64. MAR04451, EC 2.7.1.73
   ADP + GMP + H+ => ATP + guanosine  (mitochondria)

65. MAR04168, EC 3.6.1.19, 3.6.1.8
   GTP + H2O => GMP + H+ + PPi  (cytosol)
   Genes: ITPA
   Evidence: PMID 11278832, 4310599

66. MAR04171, EC 2.7.1.40
   GDP + H+ + PEP => GTP + pyruvate  (cytosol)
   Genes: PKM or PKLR
   Evidence: PMID 1009117, 7154942 Closed in the default model.

67. MAR04290, EC 3.6.1.5
   H2O + ITP => H+ + IDP + Pi  (extracellular)
   Genes: ENTPD1 or ENTPD3 or ENTPD8
   Evidence: PMID 15652174, 16752921, 17095758 Closed in the default model.

68. MAR04486, EC 2.7.1.1
   glucose + ITP => glucose-6-phosphate + H+ + IDP  (cytosol)
   Genes: HKDC1 or HK1 or HK2 or HK3
   Evidence: PMID 16906315, 7061426, 7150652, 8717435 Closed in the default model.

69. MAR04488, EC 2.7.1.1
   fructose + ITP => fructose-6-phosphate + H+ + IDP  (cytosol)
   Genes: HKDC1 or HK1 or HK2 or HK3
   Evidence: PMID 16906315, 7061426, 7150652, 8717435 Closed in the default model.

70. MAR04492, EC 2.7.1.1
   ITP + mannose => H+ + IDP + mannose-6-phosphate  (cytosol)
   Genes: HKDC1 or HK1 or HK2 or HK3
   Evidence: PMID 16906315, 7061426, 7150652, 8717435 Closed in the default model.

71. MAR04495, EC 2.7.1.1
   glucosamine + ITP => glucosamine-6-phosphate + H+ + IDP  (cytosol)
   Genes: HKDC1 or HK1 or HK2 or HK3
   Evidence: PMID 16906315, 7061426, 7150652, 8717435 Closed in the default model.

72. MAR04611, EC 1.17.4.1
   ATP + thioredoxin => dATP + H2O + oxidized thioredoxin  (cytosol)
   Genes: (RRM2B and TXN2 and RRM1 and RRM2) or (RRM2B and TXN and RRM1 and RRM2)
   Evidence: PMID 6121703, 8074691

73. MAR04487, EC 2.7.1.1
   dATP + glucose => dADP + glucose-6-phosphate + H+  (cytosol)
   Genes: HKDC1 or HK1 or HK2 or HK3
   Evidence: PMID 16906315, 7061426, 7150652, 8717435 Closed in the default model.

74. MAR04421, EC 2.7.1.40
   dADP + H+ + PEP => dATP + pyruvate  (cytosol)
   Genes: PKM or PKLR
   Evidence: PMID 1009117, 7154942 Closed in the default model.

75. MAR04489, EC 2.7.1.1
   dATP + fructose => dADP + fructose-6-phosphate + H+  (cytosol)
   Genes: HKDC1 or HK1 or HK2 or HK3
   Evidence: PMID 16906315, 7061426, 7150652, 8717435 Closed in the default model.

76. MAR04480, EC 2.7.4.11, 2.7.4.3
   ADP + dADP => ATP + dAMP  (cytosol)
   Genes: AK2 or ACADVL or AK6 or ACOX3 or AK1 or ACADM or AK7 or AK3 or ACAD8 or AK5 or AK9 or AK4 or AK8 or ACAD9
   Evidence: PMID 11768308 Closed in the default model.

77. MAR04632, EC 3.1.3.5
   dAMP + H2O => deoxyadenosine + Pi  (cytosol)
   Genes: ACP3 or NT5C2 or NT5C1A or NT5C3A or NT5C or NT5E or NT5C3B or RBAK or NT5C1B or NT5M or NT5C1B-RDH14
   Evidence: PMID 11690631, 17405878, 6284244, 7999131 Closed in the default model.

78. MAR04493, EC 2.7.1.1
   dATP + mannose => dADP + H+ + mannose-6-phosphate  (cytosol)
   Genes: HKDC1 or HK1 or HK2 or HK3
   Evidence: PMID 16906315, 7061426, 7150652, 8717435 Closed in the default model.

79. MAR04496, EC 2.7.1.1
   dATP + glucosamine => dADP + glucosamine-6-phosphate + H+  (cytosol)
   Genes: HKDC1 or HK1 or HK2 or HK3
   Evidence: PMID 16906315, 7061426, 7150652, 8717435

80. MAR04044, EC 2.7.4.6
   ADP + dATP => ATP + dADP  (cytosol)
   Genes: NME1-NME2 or NME3 or NME4 or NME5 or NME7 or NME6 or NME1 or NME2
   Evidence: PMID 11768308 Closed in the default model.

81. MAR04612, EC 1.17.4.1
   ADP + thioredoxin => dADP + H2O + oxidized thioredoxin  (cytosol)
   Genes: (RRM2B and TXN2 and RRM1 and RRM2) or (RRM2B and TXN and RRM1 and RRM2)
   Evidence: PMID 6121703, 8074691

82. MAR04614, EC 1.17.4.1
   GTP + thioredoxin => dGTP + H2O + oxidized thioredoxin  (cytosol)
   Genes: (RRM2B and TXN2 and RRM1 and RRM2) or (RRM2B and TXN and RRM1 and RRM2)
   Evidence: PMID 6121703, 8074691

83. MAR04615, EC 1.17.4.1
   GDP + thioredoxin => dGDP + H2O + oxidized thioredoxin  (cytosol)
   Genes: (RRM2B and TXN2 and RRM1 and RRM2) or (RRM2B and TXN and RRM1 and RRM2)
   Evidence: PMID 6121703, 8074691

84. MAR04617, EC 1.17.4.1
   CTP + thioredoxin => dCTP + H2O + oxidized thioredoxin  (cytosol)
   Genes: (RRM2B and TXN2 and RRM1 and RRM2) or (RRM2B and TXN and RRM1 and RRM2)
   Evidence: PMID 6121703, 8074691

85. MAR04618, EC 1.17.4.1
   thioredoxin + UTP => dUTP + H2O + oxidized thioredoxin  (cytosol)
   Genes: (RRM2B and TXN2 and RRM1 and RRM2) or (RRM2B and TXN and RRM1 and RRM2)
   Evidence: PMID 6121703, 8074691

86. MAR04619, EC 1.17.4.1
   CDP + thioredoxin => dCDP + H2O + oxidized thioredoxin  (cytosol)
   Genes: (RRM2B and TXN2 and RRM1 and RRM2) or (RRM2B and TXN and RRM1 and RRM2)
   Evidence: PMID 6121703, 8074691

87. MAR04621, EC 1.17.4.1
   thioredoxin + UDP => dUDP + H2O + oxidized thioredoxin  (cytosol)
   Genes: (RRM2B and TXN2 and RRM1 and RRM2) or (RRM2B and TXN and RRM1 and RRM2)
   Evidence: PMID 6121703, 8074691

88. MAR04804, EC 4.1.1.21
   5-phosphoribosyl-4-carboxy-5-aminoimidazole + H+ <=> AIR + CO2  (cytosol)
   Genes: PAICS
   Evidence: PMID 4772278

89. MAR04808, EC 6.3.5.3
   ATP + glutamine + H2O + N-formyl-GAR => 5-phosphoribosylformylglycinamidine + ADP + glutamate + H+ + Pi  (cytosol)
   Genes: PFAS
   Evidence: PMID 6722784

90. MAR04802, EC 6.3.3.1
   5-phosphoribosylformylglycinamidine + ATP => ADP + AIR + 2 H+ + Pi  (cytosol)
   Genes: GART
   Evidence: PMID 4084560

91. MAR04810, EC 6.3.2.6
   5-phosphoribosyl-4-carboxy-5-aminoimidazole + aspartate + ATP => ADP + H+ + Pi + SAICAR  (cytosol)
   Genes: PAICS
   Evidence: PMID 17224163

92. MAR04812, EC 4.3.2.2
   AICAR + fumarate <=> SAICAR  (cytosol)
   Genes: TNRC6B or ADSL
   Evidence: PMID 1872474

93. MAR04814, EC 2.1.2.3
   10-formyl-THF + AICAR <=> FAICAR + THF  (cytosol)
   Genes: ATIC
   Evidence: PMID 11381136

94. MAR05301, EC 2.7.1.48
   GTP + uridine => GDP + H+ + UMP  (cytosol)
   Genes: UCK1 or UCK2 or UCKL1 Closed in the default model.

95. MAR06603, EC 1.11.1.7
   H2O2 + urate <=> alloxan + 2 H+ + urea  (extracellular)
   Genes: PRDX6 or EPX or PXDN or PXDNL or LPO
   Evidence: PMID 10600166

96. MAR07144, EC 3.6.1.13, 3.6.1.53
   ADP-ribose + H2O => AMP + 2 H+ + ribose-5-phosphate  (cytosol)
   Genes: TRPM2 or NUDT5 or ADPRM or NUDT9 Closed in the default model.

97. MAR08755, EC 1.17.3.2
   H2O + hypoxanthine + O2 => H2O2 + xanthine  (peroxisome)
   Genes: XDH Closed in the default model.

98. MAR04648, EC 1.17.1.4
   H2O + NAD+ + xanthine => H+ + NADH + urate  (peroxisome)
   Genes: XDH
   Evidence: PMID 11246119, 12632927 Closed in the default model.

99. MAR04650, EC 1.17.3.2
   H2O + O2 + xanthine => H2O2 + urate  (peroxisome)
   Genes: XDH
   Evidence: PMID 16087479, 1643670, 16756494, 18600557, 8343533 Closed in the default model.

100. MAR04016, EC 2.7.4.6
   ADP + GTP => ATP + GDP  (cytosol)
   Genes: NME1-NME2 or NME3 or NME4 or NME5 or NME7 or NME6 or NME1 or NME2
   Evidence: PMID 11768308 Closed in the default model.

101. MAR04018, EC 2.7.4.6
   ADP + GTP => ATP + GDP  (mitochondria)
   Genes: NME1-NME2 or NME3 or NME4 or NME5 or NME7 or NME6 or NME1 or NME2
   Evidence: PMID 11768308 Closed in the default model.

102. MAR04291, EC 2.7.4.6
   ADP + ITP => ATP + IDP  (cytosol)
   Genes: NME1-NME2 or NME3 or NME4 or NME5 or NME7 or NME6 or NME1 or NME2
   Evidence: PMID 11768308 Closed in the default model.

103. MAR04420, EC 2.7.4.6
   ADP + dATP => ATP + dADP  (mitochondria)
   Genes: NME1-NME2 or NME3 or NME4 or NME5 or NME7 or NME6 or NME1 or NME2
   Evidence: PMID 11768308

104. MAR04572, EC 2.7.4.6
   ADP + dGTP => ATP + dGDP  (mitochondria)
   Genes: NME1-NME2 or NME3 or NME4 or NME5 or NME7 or NME6 or NME1 or NME2
   Evidence: PMID 11768308, 2546816, 2832402

Genes: ENTPD2, ENTPD1, ENTPD3, CANT1, ENTPD5, ENTPD8, ENTPD4, ENTPD6, GUCY1B1, GUCY1A1, GUCY2C, ADCY2, GUCY2F, ADCY7, ADCY4, GUCY2D, ADCY3, ADCY10, GUCY1A2, ADCY8, NPR2, ADCY9, ADCY1, NPR1, ADCY5, ADCY6, AK2, AK6, AK1, AK7, AK3, AK5, AK9, AK4, AK8, TAF9, ACP3, NT5C2, NT5C1A, NT5C3A, NT5C, NT5E, NT5C3B, RBAK, NT5C1B, NT5M, NT5C1B-RDH14, ADK, DCK, PDE4A, PDE8A, PDE6C, PDE4C, PDE10A, PDE8B, PDE4D, PDE1A, PDE1B, PDE11A, PDE6A, PDE6B, IL18BP, PDE5A, PDE6H, PDE3B, PDE1C, PDE6D, PDE9A, PDE7B, PDE3A, PDE4B, PDE6G, PDE2A, PDE7A, GUK1, ATIC, IMPDH1, IMPDH2, ADSS2, ADSS1, GMPS, AMPD2, AMPD1, AMPD3, APRT, ITPA, PKM, PKLR, PPAT, TNRC6B, ADSL, HPRT1, GMPR2, GMPR, ACADVL, ACOX3, ACADM, ACAD8, ACAD9, ADA2, ADA, HKDC1, HK1, HK2, HK3, GDA, XDH, PNP, DGUOK, TYMP, RRM2B, TXN2, RRM1, RRM2, TXN, GART, PAICS, PFAS, UCK1, UCK2, UCKL1, PRDX6, EPX, PXDN, PXDNL, LPO, TRPM2, NUDT5, ADPRM, NUDT9, NME1-NME2, NME3, NME4, NME5, NME7, NME6, NME1, NME2